1261066.4 (emmamglass/Gardnerella_Pangenome): Inositol phosphate metabolism
Organism: Gardnerella vaginalis JCP8108
3 reactions and 1 gene.
The model file names no subsystems; reactions are grouped by the subsystem or pathway that their identifiers have in BiGG, VMH, KEGG or MetaCyc, so a group may be only a fragment of its pathway.
Gene identifiers with a prefix, such as gvg:HMPREF0421_20796, appear to be sequence matches in KEGG and can belong to other species.

1. 1D-myo-Inositol 1-phosphate phosphohydrolase, EC 3.1.3.25
   Inositol 1-phosphate + H2O -> L-Inositol + Phosphate  (cytosol)
   Genes: gvg:HMPREF0421_20796

2. CDPdiacylglycerol:myo-inositol 3-phosphatidyltransferase, EC 2.7.8.11
   L-Inositol + CDP-diacylglycerol <-> 1-Phosphatidyl-myo-inositol + CMP + H+  (cytosol)

3. 1D-myo-Inositol 4-phosphate phosphohydrolase, EC 3.1.3.25
   Inositol 4-phosphate + H2O -> Phosphate + L-Inositol  (cytosol)
   Genes: gvg:HMPREF0421_20796